iSMUL-20150609-smul33 (euba/BacArena): NAD biosynthesis from 2-amino-3-carboxymuconate semialdehyde
Organism: an organism or community that the file does not name
3 reactions and 2 genes.

reaction | equation | compartment | EC | gene rule | PMID
RXN-5721 None | aminocarboxymuconate semialdehyde -> quinolinate + H2O | cytosol | - | - | -
nicotinate-nucleotide adenylyltransferase EC-2.7.7.18 | H+ + &beta-nicotinate D-ribonucleotide + ATP -> diphosphate + nicotinate adenine dinucleotide | cytosol | - | SMUL_0576 | -
NAD+ synthase (glutamine-hydrolysing) EC-6.3.5.1 | nicotinate adenine dinucleotide + ATP + L-glutamine + H2O -> L-glutamate + H+ + diphosphate + NAD+ + AMP | cytosol | 6.3.5.1 | SMUL_1929 | -

Genes: SMUL_0576, SMUL_1929